AGORA2 Bacillus cereus AH1271: ROS detoxification
Organism: Bacillus cereus AH1271
3 reactions and 17 genes.

1. Superoxide Dismutase (SPODM), EC 1.15.1.1
   2 H+ + 2 superoxide → Hydrogen peroxide + O2  (cytosol)
   Genes: (BCERE0028_RS25185 or BCERE0028_RS19700) or BCERE0028_RS06845 or BCERE0028_RS22955
   KEGG R00275; MetaNetX MNXR104498

2. hydrogen peroxide reductase (thioredoxin) (THIORDXi), EC 1.11.1.7
   Hydrogen peroxide + Reduced thioredoxin → 2 H2O + Oxidized thioredoxin  (cytosol)
   Genes: BCERE0028_RS06435 or BCERE0028_RS10595 or BCERE0028_RS23060 or BCERE0028_RS03550 or WP_001053274.1 or BCERE0028_RS09995 or BCERE0028_RS20750 or BCERE0028_RS01890
   MetaNetX MNXR84323

3. Hydrogen-Peroxide:Hydrogen-Peroxide Oxidoreductase Ec:1.11.1.6 (r0010)
   2 Hydrogen peroxide → 2 H2O + O2  (cytosol)
   Genes: (BCERE0028_RS05320 or WP_001069175.1 or WP_000500337.1 or BCERE0028_RS13780 or WP_000344198.1) or (BCERE0028_RS05320 or WP_000500337.1 or WP_001069175.1 or BCERE0028_RS13780 or WP_000344198.1)
   MetaNetX MNXR1045